Model Exported from COBRA Toolbox (hongzhonglu/yeast_GEM_multi_omics_analysis): Complex alcohol metabolism
Organism: Saccharomyces cerevisiae S288C
9 reactions and 9 genes.

- (2R,3S)-3-isopropylmalate + S-adenosyl-L-methionine => 3-hydroxy-2-isopropyl-4-methoxy-4-oxobutanoate + S-adenosyl-L-homocysteine in the cytoplasm. 3-isopropylmalate 3-methyltransferase, encoded by TMT1 [YER175C].
- 3-methyl-2-oxobutanoate + H+ => CO2 + isobutyraldehyde in the cytoplasm. 3-methyl-2-oxobutanoate decarboxylase, encoded by PDC6 [YGR087C] or PDC1 [YLR044C] or PDC5 [YLR134W].
- H+ + isobutyraldehyde + NADH => isobutanol + NAD in the cytoplasm. aldehyde dehydrogenase (isobutyl alcohol, NAD), encoded by ADH5 [YBR145W] or SFA1 [YDL168W] or ADH1 [YOL086C].
- (S)-3-methyl-2-oxopentanoate + H+ => 2-methylbutanal + CO2 in the cytoplasm. 3-methyl-2-oxopentanoate decarboxylase, encoded by THI3 [YDL080C] or PDC6 [YGR087C] or PDC1 [YLR044C] or PDC5 [YLR134W].
- 2-methylbutanal + H+ + NADH => 2-methylbutanol + NAD in the cytoplasm. aldehyde dehydrogenase (2-methylbutanol, NAD), encoded by ADH5 [YBR145W] or SFA1 [YDL168W] or ADH1 [YOL086C].
- 3-methylbutanal + H+ + NADH => isoamylol + NAD in the cytoplasm. aldehyde dehydrogenase (isoamyl alcohol, NAD), encoded by ADH5 [YBR145W] or SFA1 [YDL168W] or ADH1 [YOL086C]. MetaNetX ID curated (PR #220)
- ethyl acetate + H2O => acetate + ethanol + H+ in the cytoplasm. ethyl acetate-hydrolyzing esterase, encoded by IAH1 [YOR126C].
- H2O + isoamyl acetate => acetate + H+ + isoamylol in the cytoplasm. isoamyl acetate-hydrolyzing esterase, encoded by IAH1 [YOR126C].
- H2O + isobutyl acetate => acetate + H+ + isobutanol in the cytoplasm. isobutyl acetate-hydrolyzing esterase, encoded by IAH1 [YOR126C].

Genes: TMT1, PDC6, PDC1, PDC5, THI3, ADH5, SFA1, ADH1, IAH1